Vitamin B6 metabolism in Mobiluncus mulieris 28 1
Subsystem of AGORA2 Mobiluncus mulieris 28 1, a genome-scale metabolic model of Mobiluncus mulieris 28 1, version 2.01. It holds 4 reactions and 5 genes.
Reactions are grouped by the subsystem they have in other AGORA2 strains.

- D-Erythrose 4-phosphate + H2O + NAD+ ⇌ 4-Phospho-D-erythronate + 2 H+ + NADH in the cytoplasm. Erythrose 4-phosphate dehydrogenase (EC 1.2.1.72), encoded by HMPREF0578_RS10570.
- Glyceraldehyde 3-phosphate + L-glutamine + D-ribulose 5-phosphate(2-) → L-glutamate + 3 H2O + H+ + phosphate + Pyridoxal 5-phosphate in the cytoplasm. Pyridoxine biosynthesis glutamine amidotransferase (EC 2.4.2.-), encoded by HMPREF0578_RS06550 or HMPREF0578_RS06545.
- L-glutamate + 2-Oxo-3-hydroxy-4-phosphobutanoate ⇌ 2-Oxoglutarate + O-Phospho-4-hydroxy-L-threonine in the cytoplasm. O-Phospho-4-hydroxy-L-threonine:2-oxoglutarate aminotransferase (EC 2.6.1.52), encoded by HMPREF0578_RS00100.
- H2O + O-Phospho-4-hydroxy-L-threonine → 4-Hydroxy-L-threonine + phosphate in the cytoplasm. 4-Hydroxy-L-threonine synthase (EC 4.2.3.1), encoded by HMPREF0578_RS04445.